Pathway: Monobactam biosynthesis - Alcanivorax sp. NBRC 101098
KEGG pathway aln00261
Organism: Alcanivorax sp. NBRC 101098 (Prokaryotes > Bacteria > other Gammaproteobacteria > Alcanivorax)
Derived from the reference map by orthology, which does not show that the pathway is active here.
Class: Metabolism > Biosynthesis of other secondary metabolites

Reactions
* L-4-Hydroxyphenylglycine + L-Arginine + L-Serine => Nocardicin G. 5 ATP + 3 L-4-Hydroxyphenylglycine + L-Arginine + L-Serine + H2O <=> 5 AMP + 5 Diphosphate + Nocardicin G + L-4-Hydroxyphenylglycyl-L-arginine (R10880). Catalysed by MbtH protein: AS19_21420.
* L-Aspartate => 4-Phospho-L-aspartate. ATP + L-Aspartate <=> ADP + 4-Phospho-L-aspartate (R00480, EC 2.7.2.4). Catalysed by aspartate kinase: AS19_18510.
* Sulfate => Adenylyl sulfate. ATP + Sulfate <=> Diphosphate + Adenylyl sulfate (R00529, EC 2.7.7.4). Catalysed by sulfate adenylyltransferase: AS19_07520.
* Pyruvate + L-Aspartate 4-semialdehyde => (2S,4S)-4-Hydroxy-2,3,4,5-tetrahydrodipicolinate. L-Aspartate 4-semialdehyde + Pyruvate <=> (2S,4S)-4-Hydroxy-2,3,4,5-tetrahydrodipicolinate + H2O (R10147, EC 4.3.3.7). Catalysed by 4-hydroxy-tetrahydrodipicolinate synthase: AS19_08230.
* (2S,4S)-4-Hydroxy-2,3,4,5-tetrahydrodipicolinate => 2,3,4,5-Tetrahydrodipicolinate. 2,3,4,5-Tetrahydrodipicolinate + NAD+ + H2O <=> (2S,4S)-4-Hydroxy-2,3,4,5-tetrahydrodipicolinate + NADH + H+ (R04198, EC 1.17.1.8). Catalysed by 4-hydroxy-tetrahydrodipicolinate reductase: AS19_03270.
* (2S,4S)-4-Hydroxy-2,3,4,5-tetrahydrodipicolinate => 2,3,4,5-Tetrahydrodipicolinate. 2,3,4,5-Tetrahydrodipicolinate + NADP+ + H2O <=> (2S,4S)-4-Hydroxy-2,3,4,5-tetrahydrodipicolinate + NADPH + H+ (R04199, EC 1.17.1.8). Catalysed by 4-hydroxy-tetrahydrodipicolinate reductase: AS19_03270.

Other genes on the map
* AS19_15140: aspartate-semialdehyde dehydrogenase [K00133; EC 1.2.1.11]
* AS19_15150: aspartate-semialdehyde dehydrogenase [K00133; EC 1.2.1.11]
